Biotin metabolism in Erysipelotrichaceae bacterium sp 3 1 53
Subsystem of AGORA2 Erysipelotrichaceae bacterium sp 3 1 53, a genome-scale metabolic model of Erysipelotrichaceae bacterium sp 3 1 53, version 2.01. It holds 4 reactions and 6 genes.

- Biotinyl-5-AMP + Diphosphate => ATP + Biotin + H+ in the cytosol. biotin-[acetyl-CoA-carboxylase] ligase, irreversible (EC 6.2.1.11, 6.3.4.9, 6.3.4.10, 6.3.4.11, 6.3.4.15), encoded by 658659.3.peg.419. MetaNetX MNXR934.
- Holocarboxylase (biotin covalent bound to Lys residue of apoC) + ATP + Bicarbonate => ADP + Carboxybiotin-carboxyl-carrier protein + H+ + phosphate in the cytosol. biotin-carboxyl-carrier-protein:carbon-dioxide ligase (ADP-forming), encoded by 658659.3.peg.1660 and 658659.3.peg.1661 and 658659.3.peg.419.
- ATP + CO2 + 7,8-Diaminononanoate => ADP + Dethiobiotin + 3 H+ + phosphate in the cytosol. dethiobiotin synthase (EC 6.3.3.3), encoded by 658659.3.peg.415. MetaNetX MNXR1455.
- S-Adenosyl-L-methionine + Dethiobiotin + Sulfur => Biotin + 5-Deoxyadenosine + H+ + L-methionine in the cytosol. Biotin synthase (EC 2.8.1.6), encoded by 658659.3.peg.416 and 658659.3.peg.417. MetaNetX MNXR81823.

Genes: 658659.3.peg.419, 658659.3.peg.1660, 658659.3.peg.1661, 658659.3.peg.416, 658659.3.peg.417, 658659.3.peg.415